Cardiolipin Biosynthesis CL(11:0/13:0/a-13:0/23:0) (PW185379)

Organism: Homo sapiens
Category: Metabolic

Reactions among these elements
1. Dihydroxyacetone phosphate + NADH => Glycerol 3-phosphate + NAD; catalysed by Glycerol-3-phosphate dehydrogenase [NAD(+)], cytoplasmic (GPD1)

Proteins
Glycerol-3-phosphate dehydrogenase [NAD(+)], cytoplasmic (GPD1, P21695); 1-Acyl-sn-glycerol-3-phosphate acyltransferase epsilon (AGPAT5, Q9NUQ2); Phosphatidate cytidylyltransferase 2 (CDS2, O95674); CDP-diacylglycerol--glycerol-3-phosphate 3-phosphatidyltransferase, mitochondrial (PGS1, Q32NB8); Phosphatidylglycerophosphatase and protein-tyrosine phosphatase 1 (PTPMT1, Q8WUK0); Cardiolipin synthase (CRLS1, Q9UJA2); Glycerol-3-phosphate acyltransferase

Genes in the diagram
GPAM

Metabolites
Coenzyme A; Cytidine monophosphate; Cytidine triphosphate; Dihydroxyacetone phosphate; Glycerol 3-phosphate; Hydrogen Ion; NAD; NADH; PG(16:0/16:0); Phosphate; Pyrophosphate; Tridecanoyl-CoA; Undecanoyl-CoA; Water

Summary
Cardiolipin (CL) is an important component of the inner mitochondrial membrane where it constitutes about 20% of the total lipid composition. It is essential for the optimal function of numerous enzymes that are involved in mitochondrial energy metabolism (Wikipedia). Cardiolipin biosynthesis occurs mainly in the mitochondria, but there also exists an alternative synthesis route for CDP-diacylglycerol that takes place in the endoplasmic reticulum. This second route may supplement this pathway. All membrane-localized enzymes are coloured dark green in the image. First, dihydroxyacetone phosphate (or glycerone phosphate) from glycolysis is used by the cytosolic enzyme glycerol-3-phosphate dehydrogenase [NAD(+)] to synthesize sn-glycerol 3-phosphate. Second, the mitochondrial outer membrane enzyme glycerol-3-phosphate acyltransferase esterifies an acyl-group to the sn-1 position of sn-glycerol 3-phosphate to form 1-acyl-sn-glycerol 3-phosphate (lysophosphatidic acid or LPA). Third, the enzyme 1-acyl-sn-glycerol-3-phosphate acyltransferase converts LPA into phosphatidic acid (PA or 1,2-diacyl-sn-glycerol 3-phosphate) by esterifying an acyl-group to the sn-2 position of the glycerol backbone. PA is then transferred to the inner mitochondrial membrane to continue cardiolipin synthesis. Fourth, magnesium-dependent phosphatidate cytidylyltransferase catalyzes the conversion of PA into CDP-diacylglycerol. Fifth, CDP-diacylglycerol--glycerol-3-phosphate 3-phosphatidyltransferase synthesizes phosphatidylglycerophosphate (PGP). Sixth, phosphatidylglycerophosphatase and protein-tyrosine phosphatase dephosphorylates PGP to form phosphatidylglycerol (PG). Last, cardiolipin synthase catalyzes the synthesis of cardiolipin by transferring a phosphatidyl group from a second CDP-diacylglycerol to PG. It requires a divalent metal cation cofactor.

References
PMID 16678169, PMID 21173190, PMID 22409430, PMID 18238778